One subsystem of No description (dengxiao01/model_contorl), a genome-scale metabolic model of Schizosaccharomyces pombe 972h-: 10 reactions and 13 genes.
The model file names no subsystems; reactions are grouped by the subsystem or pathway that their identifiers have in BiGG, VMH, KEGG or MetaCyc, so a group may be only a fragment of its pathway.

1. mnxr100326, EC 1.1.1.14, 1.1.1.6
   NADH + H(+) + dihydroxyacetone <=> glycerol + NAD(+)  (generic compartment 1)
   Genes: gld1;SPAC13F5.03c

2. mnxr100390, EC 2.7.1.12
   H(+) + ADP + 6-phospho-D-gluconate <=> D-gluconate + ATP  (generic compartment 1)
   Genes: idn1

3. mnxr145548, EC 4.1.3.1, 4.1.3.30
   (2S,3R)-3-hydroxybutane-1,2,3-tricarboxylate <=> pyruvate + succinate  (generic compartment 1)
   Genes: icl2;SPBC1683.11c

4. mnxr145703, EC 5.4.2.2, 5.4.2.8
   alpha-D-mannose 6-phosphate <=> alpha-D-mannose 1-phosphate  (generic compartment 1)
   Genes: pmm1;SPAC1556.07

5. mnxr146581, EC 3.1.3.12
   alpha,alpha-trehalose + phosphate <=> alpha,alpha-trehalose 6-phosphate + H2O  (generic compartment 1)
   Genes: tpp1;SPAC19G12.15c or tps2;SPAC3G6.09c

6. mnxr172016, EC 2.4.1.15
   UDP + H(+) + alpha,alpha-trehalose 6-phosphate <=> UDP-alpha-D-glucose + D-glucose 6-phosphate  (generic compartment 1)
   Genes: tps1;SPAC328.03 or SPAC2E11.16c;SPACUNK4.16c or SPOM_SPAC22F8.05

7. mnxr146759, EC 2.7.1.17
   D-xylulose 5-phosphate + H(+) + ADP <=> ATP + D-xylulose  (generic compartment 1)
   Genes: xks1;SPCPJ732.02c

8. mnxr189820, EC 5.4.2.2, 5.4.2.7
   alpha-D-ribose 1-phosphate + 2 H(+) <=> alpha-D-ribose 5-phosphate  (generic compartment 1)
   Genes: pgm2

9. mnxr189840, EC 2.7.1.15
   alpha-D-ribose 5-phosphate + ADP <=> D-ribose + H(+) + ATP  (generic compartment 1)
   Genes: rbk1;SPBC16G5.02c

10. mnxr191977, EC 5.3.1.8
   alpha-D-mannose 6-phosphate <=> beta-D-fructose 6-phosphate  (generic compartment 1)
   Genes: pmi40;SPBC2G2.16

Genes: gld1;SPAC13F5.03c, idn1, icl2;SPBC1683.11c, pmm1;SPAC1556.07, tpp1;SPAC19G12.15c, tps2;SPAC3G6.09c, xks1;SPCPJ732.02c, tps1;SPAC328.03, SPAC2E11.16c;SPACUNK4.16c, SPOM_SPAC22F8.05, pgm2, rbk1;SPBC16G5.02c, pmi40;SPBC2G2.16

Subsystem: Alternate Carbon Metabolism